superpathway of glyoxylate cycle and fatty acid degradation in Phytophthora infestans
Subsystem of phaeogem Phytophthora infestans, a genome-scale metabolic model of Phytophthora infestans. It holds 4 reactions and 22 genes.

reaction | equation | compartment | EC | gene rule | PMID
FUMHYDR-RXN: (S)-Malate hydro-lyase | (S)-malate <=> fumarate + H2O | cytosol | - | (PITG_00117T0) or (PITG_06604T0) | -
RXN-14971 | an electron-transfer quinone + succinate <=> an electron-transfer quinol + fumarate | cytosol | - | (PITG_10951T0 and PITG_17237T0) or (PITG_18354T0) or (PITG_12905T0) or (PITG_11138T0) or (PITG_16480T0) or (PITG_08330T0) or (PITG_19550T0) or (PITG_19547T0) | -
MALATE-DEH-RXN: (S)-malate:NAD+ oxidoreductase | (S)-malate + NAD+ <=> oxaloacetate + NADH + H+ | cytosol | - | (PITG_21153T0 and PITG_13614T0) or (PITG_15476T0) or (PITG_03916T0) or (PITG_11088T0) or (PITG_13614T0) | -
PEPCARBOXYKIN-RXN: ATP:oxaloacetate carboxy-lyase (transphosphorylating) | oxaloacetate + ATP <=> CO2 + phosphoenolpyruvate + ADP | cytosol | - | (PITG_10210T0 and PITG_11189T0) or (PITG_05307T0) or (PITG_14254T0) or (PITG_20607T0) or (PITG_11093T0) | -

Genes: PITG_00117T0, PITG_06604T0, PITG_21153T0, PITG_13614T0, PITG_15476T0, PITG_03916T0, PITG_11088T0, PITG_10210T0, PITG_11189T0, PITG_05307T0, PITG_14254T0, PITG_20607T0, PITG_11093T0, PITG_10951T0, PITG_17237T0, PITG_18354T0, PITG_12905T0, PITG_11138T0, PITG_16480T0, PITG_08330T0, PITG_19550T0, PITG_19547T0